One subsystem of KBase model GCF_000270285.1, a genome-scale metabolic model of Eggerthella sp. YY7918: 7 reactions and 4 genes.
The model file names no subsystems; reactions are grouped by the subsystem or pathway that their identifiers have in BiGG, VMH, KEGG or MetaCyc, so a group may be only a fragment of its pathway.

reaction | equation | compartment | EC | gene rule | PMID
D-erythrose 4-phosphate:NAD+ oxidoreductase | H2O + NAD + D-Erythrose4-phosphate -> NADH + 2 H+ + 4-Phosphoerythronate | cytosol | 1.2.1.72 | EGYY_RS05805 | -
ATP:pyridoxal 5'-phosphotransferase | ATP + Pyridoxal <-> ADP + Pyridoxal phosphate + H+ | cytosol | 2.7.1.35 | EGYY_RS12445 | -
O-Phospho-4-hydroxy-L-threonine phospho-lyase (adding water) | H2O + 4-(Phosphonooxy)-threonine -> Phosphate + 4-Hydroxy-L-threonine | cytosol | 4.2.3.1 | EGYY_RS10110 | -
ATP:pyridoxine 5'-phosphotransferase | ATP + Pyridoxol <-> ADP + H+ + Pyridoxine phosphate | cytosol | 2.7.1.-, 2.7.1.35 | EGYY_RS12445 | -
ATP:pyridoxal 5'-phosphotransferase | ATP + PM <-> ADP + H+ + Pyridoxamine phosphate | cytosol | 2.7.1.35 | EGYY_RS12445 | -
O-Phospho-4-hydroxy-L-threonine:2-oxoglutarate aminotransferase | 2-Oxoglutarate + 4-(Phosphonooxy)-threonine <-> L-Glutamate + 2-Oxo-3-hydroxy-4-phosphobutanoate | cytosol | 2.6.1.52 | EGYY_RS08070 | -
Pyridoxal 5-phosphate synthase | L-Glutamine + Glyceraldehyde3-phosphate + D-Ribulose5-phosphate -> 3 H2O + Phosphate + Pyridoxal phosphate + L-Glutamate + H+ | cytosol | - | - | -

Genes: EGYY_RS05805, EGYY_RS12445, EGYY_RS10110, EGYY_RS08070

Subsystem: Vitamin B6 metabolism